Path2Models BMID000000142129: Novobiocin biosynthesis
Organism: Streptococcus suis ST1
2 reactions and 2 genes.
The model assigns no subsystems; reactions are grouped by the KEGG pathway of their KEGG reaction, so a group may be only a fragment of its pathway. Arrows are two-way because the pipeline did not curate directions.

1. L-tyrosine:2-oxoglutarate aminotransferase, EC 2.6.1.1, 2.6.1.5, 2.6.1.57, 2.6.1.9
   2-oxoglutarate + L-tyrosine zwitterion ⇌ 3-(4-hydroxyphenyl)pyruvate + L-glutamate  (intracellular)
   Genes: SSUST1_1016

2. Prephenate:NAD+ oxidoreductase(decarboxylating), EC 1.3.1.12, 1.3.1.43, 1.3.1.52
   prephenate + NAD(+) ⇌ NADH(2-) + CO(2) + 3-(4-hydroxyphenyl)pyruvate  (intracellular)
   Genes: SSUST1_0702